Pathway: Riboflavin metabolism - Escherichia coli JJ1886
KEGG pathway ecoj00740
Organism: Escherichia coli JJ1886 (Prokaryotes > Bacteria > Enterobacteria > Escherichia)
Projected from a reference pathway through KEGG orthologs, so not all of it need apply to this organism.
Class: Metabolism > Metabolism of cofactors and vitamins

Riboflavin biosynthesis, plants and bacteria, GTP => riboflavin/FMN/FAD (module M00125, complete in this genome)
(1) GTP => 2,5-Diamino-6-(5-phospho-D-ribosylamino)pyrimidin-4(3H)-one. GTP + 4 H2O <=> Formate + 2,5-Diamino-6-(5-phospho-D-ribosylamino)pyrimidin-4(3H)-one + 2 Orthophosphate (R00425, EC 3.5.4.25). Catalysed by GTP cyclohydrolase II: ribA (P423_07550).
(2) 2,5-Diamino-6-(5-phospho-D-ribosylamino)pyrimidin-4(3H)-one => 5-Amino-6-(5'-phosphoribosylamino)uracil. 2,5-Diamino-6-(5-phospho-D-ribosylamino)pyrimidin-4(3H)-one + H2O <=> 5-Amino-6-(5'-phosphoribosylamino)uracil + Ammonia (R03459, EC 3.5.4.26). Catalysed by diaminohydroxyphosphoribosylaminopyrimidine deaminase / 5-amino-6-(5-phosphoribosylamino)uracil reductase: ribD (P423_02105).
(3) 5-Amino-6-(5'-phosphoribosylamino)uracil => 5-Amino-6-(5'-phospho-D-ribitylamino)uracil. 5-Amino-6-(5'-phospho-D-ribitylamino)uracil + NADP+ <=> 5-Amino-6-(5'-phosphoribosylamino)uracil + NADPH + H+ (R03458, EC 1.1.1.193). Catalysed by diaminohydroxyphosphoribosylaminopyrimidine deaminase / 5-amino-6-(5-phosphoribosylamino)uracil reductase: ribD.
(4) 5-Amino-6-(5'-phospho-D-ribitylamino)uracil => 5-Amino-6-(1-D-ribitylamino)uracil. 5-Amino-6-(5'-phospho-D-ribitylamino)uracil + H2O <=> 5-Amino-6-(1-D-ribitylamino)uracil + Orthophosphate (R07280, EC 3.1.3.104). Catalysed by FMN hydrolase / 5-amino-6-(5-phospho-D-ribitylamino)uracil phosphatase: P423_04190; FMN hydrolase / 5-amino-6-(5-phospho-D-ribitylamino)uracil phosphatase: P423_21100.
(5) New starting compound: D-Ribulose 5-phosphate => L-3,4-Dihydroxybutan-2-one 4-phosphate. D-Ribulose 5-phosphate <=> L-3,4-Dihydroxybutan-2-one 4-phosphate + Formate (R07281, EC 4.1.99.12). Catalysed by 3,4-dihydroxy 2-butanone 4-phosphate synthase: ribB (P423_17230).
(6) 5-Amino-6-(1-D-ribitylamino)uracil + L-3,4-Dihydroxybutan-2-one 4-phosphate => 6,7-Dimethyl-8-(D-ribityl)lumazine. 5-Amino-6-(1-D-ribitylamino)uracil + L-3,4-Dihydroxybutan-2-one 4-phosphate <=> 6,7-Dimethyl-8-(D-ribityl)lumazine + 2 H2O + Orthophosphate (R04457, EC 2.5.1.78). Catalysed by 6,7-dimethyl-8-ribityllumazine synthase: ribH (P423_02110).
(7) 6,7-Dimethyl-8-(D-ribityl)lumazine => Riboflavin. 2 6,7-Dimethyl-8-(D-ribityl)lumazine <=> Riboflavin + 5-Amino-6-(1-D-ribitylamino)uracil (R00066, EC 2.5.1.9). Catalysed by riboflavin synthase: P423_08885.
(8) Riboflavin => FMN. ATP + Riboflavin <=> ADP + FMN (R00549, EC 2.7.1.26). Catalysed by riboflavin kinase / FMN adenylyltransferase: P423_00120.
(9) FMN => FAD. ATP + FMN <=> Diphosphate + FAD (R00161, EC 2.7.7.2). Catalysed by riboflavin kinase / FMN adenylyltransferase: P423_00120.

Further reactions
- FMN => Riboflavin. FMN + H2O <=> Riboflavin + Orthophosphate (R00548, EC 3.1.3.102, 3.1.3.2). Catalysed by 4-phytase / acid phosphatase: P423_05380; acid phosphatase (class B): aphA (P423_22560); FMN hydrolase / 5-amino-6-(5-phospho-D-ribitylamino)uracil phosphatase: P423_04190; FMN hydrolase / 5-amino-6-(5-phospho-D-ribitylamino)uracil phosphatase: P423_21100.
- Riboflavin => Reduced riboflavin. Reduced riboflavin + NADP+ <=> Riboflavin + NADPH + H+ (R05707, EC 1.5.1.41). Catalysed by NAD(P)H-flavin reductase: fre (P423_21360).
- FMN => Reduced FMN. Reduced FMN + NAD+ <=> FMN + NADH + H+ (R05705, EC 1.5.1.41). Catalysed by NAD(P)H-flavin reductase: fre.
- Dimethylallyl phosphate + Reduced FMN => Prenylated FMNH2. Dimethylallyl phosphate + Reduced FMN <=> Prenylated FMNH2 + Orthophosphate (R11225, EC 2.5.1.129). Catalysed by flavin prenyltransferase: P423_12890.
- FMN => Reduced FMN. Reduced FMN + NADP+ <=> FMN + NADPH + H+ (R05706, EC 1.5.1.38). Catalysed by FMN reductase: P423_05200.
- Riboflavin => Reduced riboflavin. Reduced riboflavin + NAD+ <=> Riboflavin + NADH + H+ (R09750, EC 1.5.1.41). Catalysed by NAD(P)H-flavin reductase: fre.
- Dimethylallyl diphosphate => Dimethylallyl phosphate. Dimethylallyl diphosphate + H2O <=> Dimethylallyl phosphate + Orthophosphate (R12896, EC 3.6.1.-). Catalysed by ADP-ribose diphosphatase: nudF (P423_17160); phosphatase NudJ: P423_06085.
- Prenol => Dimethylallyl phosphate. Prenol + ATP <=> Dimethylallyl phosphate + ADP (R12897, EC 2.7.1.-). Catalysed by hydroxyethylthiazole kinase: P423_11865.

Modules complete in this genome
- Riboflavin biosynthesis, plants and bacteria, GTP => riboflavin/FMN/FAD (M00125)
